# Cardiolipin Biosynthesis CL(10:0/16:0/18:1(9Z)/22:1(9Z)) (SMP0004465, PW005263)

Organism: Saccharomyces cerevisiae
Category: Metabolite Pathway / Metabolic

## Summary
The biosynthesis of cardiolipin (CL) begins in the endoplasmic reticulum. Glycerone phosphate interacts with an NADPH resulting in the release of NADP and glycerol 3-phosphate. Glycerol 3-phosphate reacts with glycerol-3-phosphate O-acyltransferase resulting in the release of 1-acyl-sn-glycerol 3-phosphate (lysophosphatidic acid or LysoPA). The resulting compound reacts with an acyl-CoA via lysophosphatidate acyltransferase, resulting in the release of a phosphatidic acid (PA or 1,2-diacyl-sn-glycerol 3-phosphate). Phosphatidic acid is transported to the mitochondrial outer membrane. Once in, it gets transported into the mitochondrial inner membrane. The phosphatidic acid reacts with cytidine triphosphate through a phosphatidate cytidyltransferase resulting in the release of a CDP-diacylglycerol (CDP-DG). The resulting compound reacts with a glycerol 3-phosphate through a CDP-diacylglycerol-glycerol-3-phosphate 3-phosphatidyltransferase resulting in the release of cytidine monophosphate and phosphatidylglycerophosphate (PGP). PGP reacts with phosphatidylglycerophosphatase GEP4 resulting in the release of phosphatidylglycerol (PG). PG reacts with a CDP-DG through a cardiolipin synthase resulting in the release of CL and cytidine monophosphate. Cardiolipin remodelling begins with the removal of an acyl chain to form 1-monolysocardiolipin (1-MLCL) via the lipase Cld1p. This is followed by the enzyme Taz1p transferring an acyl chain from a phospholipid (e.g. phosphatidylcholine) to reform cardiolipin.

## Reactions
1. Hydrogen Ion + Glycerone phosphate + NADPH => NADP + Glycerol 3-phosphate
2. (2E)-Hexadecenoyl-CoA + Glycerol 3-phosphate => Coenzyme A + 1-palmitoylglycerol 3-phosphate; catalysed by Glycerol-3-phosphate O-acyltransferase (GPT2, SCT1)
3. Palmityl-CoA + 1-palmitoylglycerol 3-phosphate => Coenzyme A + PA(10:0/16:0); catalysed by oleoyl-CoA: lysophosphatidate acyltransferase (LOA1, ALE1, TGL4, SLC1, TGL5)
4. Transport: PA(10:0/16:0) [Mitochondrial Outer Membrane] => PA(10:0/16:0) [Inner Membrane]; transporter: Ups1/Mdm35p heterodimer (UPS1, MDM35)
5. Transport: PA(10:0/16:0) [Endoplasmic Reticulum] => PA(10:0/16:0) [Mitochondrial Outer Membrane]; transporter: ERMES COMPLEX (MMM1, MDM12, MDM10, MDM34)
6. PA(10:0/16:0) + Cytidine triphosphate + Hydrogen Ion => CDP-DG(10:0/16:0) + Pyrophosphate; catalysed by Phosphatidate cytidylyltransferase (CDS1, TAM41); EC 2.7.7.41
7. CDP-DG(10:0/16:0) + Glycerol 3-phosphate => Cytidine monophosphate + PGP(16:0/16:0) + Hydrogen Ion; catalysed by CDP-diacylglycerol--glycerol-3-phosphate 3-phosphatidyltransferase (PGS1); EC 2.7.8.5
8. Water + PGP(16:0/16:0) => PG(16:0/16:0) + Phosphate; catalysed by Phosphatidylglycerophosphatase GEP4, mitochondrial (GEP4); EC 3.1.3.27
9. CDP-DG(18:1(9Z)/22:1(9Z)) + PG(16:0/16:0) => Cytidine monophosphate + Hydrogen Ion + CL(10:0/16:0/18:1(9Z)/22:1(9Z)); catalysed by Cardiolipin synthase (CMP-forming) (CRD1); EC 2.7.8.41
10. CL(10:0/16:0/18:1(9Z)/22:1(9Z)) => CL(10:0/16:0/18:1(9Z)/22:1(9Z)) (the change is not specified)
11. CL(10:0/16:0/18:1(9Z)/22:1(9Z)) => 1-MLCL(0:0/10:0/16:0/18:1(9Z)); catalysed by lipase Cldp1 (CENPK1137D_3078)
12. 1-MLCL(0:0/10:0/16:0/18:1(9Z)) => 2-MLCL(10:0/16:0/18:1(9Z)/0:0)
13. 2-MLCL(10:0/16:0/18:1(9Z)/0:0) => 2-MLCL(10:0/16:0/18:1(9Z)/0:0) (the change is not specified)
14. 2-MLCL(10:0/16:0/18:1(9Z)/0:0) => CL(10:0/16:0/18:1(9Z)/22:1(9Z)); catalysed by transacylase Taz1p (CENPK1137D_1833)

## Proteins
Glycerol-3-phosphate O-acyltransferase 2 (GPT2, P36148); Glycerol-3-phosphate O-acyltransferase 1 (SCT1, P32784); acyl-CoA:lyso-phospholipid acyltransferase (ALE1, Q08548); Probable 1-acyl-sn-glycerol-3-phosphate acyltransferase (SLC1, P33333); Lipase 4 (TGL4, P36165); Lysophosphatidic acid:oleoyl-CoA acyltransferase 1 (LOA1, Q06508); Lipase 5 (TGL5, Q12043); CDP-diacylglycerol--glycerol-3-phosphate 3-phosphatidyltransferase (PGS1, P25578); Phosphatidate cytidylyltransferase, mitochondrial (TAM41, P53230); Phosphatidylglycerophosphatase GEP4, mitochondrial (GEP4, P38812); Protein UPS1, mitochondrial (UPS1, Q05776); Mitochondrial distribution and morphology protein 34 (MDM34, P53083); Phosphatidate cytidylyltransferase (CDS1, P38221); Mitochondrial distribution and morphology protein 35 (MDM35, O60200); Maintenance of mitochondrial morphology protein 1 (MMM1, P41800); Mitochondrial distribution and morphology protein 10 (MDM10, P18409); Mitochondrial distribution and morphology protein 12 (MDM12, Q92328); Cardiolipin synthase (CMP-forming) (CRD1, Q07560); lipase Cldp1 (CENPK1137D_3078, N1P9W4); transacylase Taz1p (CENPK1137D_1833, N1NWI7)

## Metabolites
(2E)-Hexadecenoyl-CoA; 1-MLCL(0:0/10:0/16:0/18:1(9Z)); 1-palmitoylglycerol 3-phosphate; 2-MLCL(10:0/16:0/18:1(9Z)/0:0); CDP-DG(10:0/16:0); CDP-DG(18:1(9Z)/22:1(9Z)); CL(10:0/16:0/18:1(9Z)/22:1(9Z)); Coenzyme A; Cytidine monophosphate; Cytidine triphosphate; Glycerol 3-phosphate; Glycerone phosphate; Hydrogen Ion; NADP; NADPH; PA(10:0/16:0); PG(16:0/16:0); PGP(16:0/16:0); Palmityl-CoA; Phosphate; Pyrophosphate; Water

## References
PMID 8196651, PMID 7961476, PMID 15210723, PMID 7476212, PMID 8789261, PMID 9169874, PMID 11544256, PMID 8196765, PMID 24374639, PMID 7608137, PMID 1332308, PMID 8972579, PMID 8203164